Cardiolipin Biosynthesis CL(22:5(7Z,10Z,13Z,16Z,19Z)/20:5(5Z,8Z,11Z,14Z,17Z)/18:4(6Z,9Z,12Z,15Z)/20:3(11Z,14Z,17Z)) (SMP0252543)

Organism: Homo sapiens
Category: Metabolite Pathway / Metabolic

Summary
Cardiolipin (CL) is an important component of the inner mitochondrial membrane where it constitutes about 20% of the total lipid composition. It is essential for the optimal function of numerous enzymes that are involved in mitochondrial energy metabolism (Wikipedia). Cardiolipin biosynthesis occurs mainly in the mitochondria, but there also exists an alternative synthesis route for CDP-diacylglycerol that takes place in the endoplasmic reticulum. This second route may supplement this pathway. All membrane-localized enzymes are coloured dark green in the image. First, dihydroxyacetone phosphate (or glycerone phosphate) from glycolysis is used by the cytosolic enzyme glycerol-3-phosphate dehydrogenase [NAD(+)] to synthesize sn-glycerol 3-phosphate. Second, the mitochondrial outer membrane enzyme glycerol-3-phosphate acyltransferase esterifies an acyl-group to the sn-1 position of sn-glycerol 3-phosphate to form 1-acyl-sn-glycerol 3-phosphate (lysophosphatidic acid or LPA). Third, the enzyme 1-acyl-sn-glycerol-3-phosphate acyltransferase converts LPA into phosphatidic acid (PA or 1,2-diacyl-sn-glycerol 3-phosphate) by esterifying an acyl-group to the sn-2 position of the glycerol backbone. PA is then transferred to the inner mitochondrial membrane to continue cardiolipin synthesis. Fourth, magnesium-dependent phosphatidate cytidylyltransferase catalyzes the conversion of PA into CDP-diacylglycerol. Fifth, CDP-diacylglycerol--glycerol-3-phosphate 3-phosphatidyltransferase synthesizes phosphatidylglycerophosphate (PGP). Sixth, phosphatidylglycerophosphatase and protein-tyrosine phosphatase dephosphorylates PGP to form phosphatidylglycerol (PG). Last, cardiolipin synthase catalyzes the synthesis of cardiolipin by transferring a phosphatidyl group from a second CDP-diacylglycerol to PG. It requires a divalent metal cation cofactor.

Reactions among these elements
1. Dihydroxyacetone phosphate + NADH => Glycerol 3-phosphate + NAD; enzyme: Glycerol-3-phosphate dehydrogenase [NAD(+)], cytoplasmic (GPD1)
2. Clupanodonoyl-CoA + Glycerol 3-phosphate => Coenzyme A + LysoPA(22:5(7Z,10Z,13Z,16Z,19Z)/0:0); enzyme: Glycerol-3-phosphate acyltransferase (GPAM)

Proteins
Glycerol-3-phosphate dehydrogenase [NAD(+)], cytoplasmic (GPD1, P21695); 1-Acyl-sn-glycerol-3-phosphate acyltransferase epsilon (AGPAT5, Q9NUQ2); Phosphatidate cytidylyltransferase 2 (CDS2, O95674); CDP-diacylglycerol--glycerol-3-phosphate 3-phosphatidyltransferase, mitochondrial (PGS1, Q32NB8); Phosphatidylglycerophosphatase and protein-tyrosine phosphatase 1 (PTPMT1, Q8WUK0); Cardiolipin synthase (CRLS1, Q9UJA2); Glycerol-3-phosphate acyltransferase

Genes in the diagram
GPAM

Metabolites
Clupanodonoyl-CoA; Coenzyme A; Cytidine monophosphate; Cytidine triphosphate; Dihydroxyacetone phosphate; Eicosapentaenoyl-CoA; Glycerol 3-phosphate; Hydrogen Ion; LysoPA(22:5(7Z,10Z,13Z,16Z,19Z)/0:0); NAD; NADH; PA(22:5(7Z,10Z,13Z,16Z,19Z)/20:5(5Z,8Z,11Z,14Z,17Z)); PG(16:0/16:0); Phosphate; Pyrophosphate; Water

References
PMID 16678169, PMID 21173190, PMID 22409430, PMID 16460752, PMID 24549054, PMID 7772607, PMID 14702039, PMID 17974005